# Metabolic pathways - Borreliella afzelii K78 (part 1 of 2)
KEGG pathway bafe01100
Organism: Borreliella afzelii K78 (Prokaryotes > Bacteria > Spirochaetota > Borreliella)
Genes are placed on KEGG's reference pathway by orthology. The organism may not use every step.
Class: Pathway map

Glycolysis, core module involving three-carbon compounds (module M00002, complete in this genome)
Step 1: Glycerone phosphate <=> D-Glyceraldehyde 3-phosphate. D-Glyceraldehyde 3-phosphate <=> Glycerone phosphate (R01015, EC 5.3.1.1). Catalysed by triosephosphate isomerase (TIM): tpiA (BAFK78_054).
Step 2: D-Glyceraldehyde 3-phosphate <=> 3-Phospho-D-glyceroyl phosphate. D-Glyceraldehyde 3-phosphate + Orthophosphate + NAD+ <=> 3-Phospho-D-glyceroyl phosphate + NADH + H+ (R01061, EC 1.2.1.12). Catalysed by glyceraldehyde 3-phosphate dehydrogenase (phosphorylating): gap (BAFK78_056).
Step 3: 3-Phospho-D-glyceroyl phosphate <=> 3-Phospho-D-glycerate. ATP + 3-Phospho-D-glycerate <=> ADP + 3-Phospho-D-glyceroyl phosphate (R01512, EC 2.7.2.3). Catalysed by phosphoglycerate kinase: pgk (BAFK78_055).
Step 4: 3-Phospho-D-glycerate <=> 2-Phospho-D-glycerate. 2-Phospho-D-glycerate <=> 3-Phospho-D-glycerate (R01518, EC 5.4.2.11). Catalysed by 2,3-bisphosphoglycerate-dependent phosphoglycerate mutase: gpmA (BAFK78_667).
Step 5: 2-Phospho-D-glycerate <=> Phosphoenolpyruvate. 2-Phospho-D-glycerate <=> Phosphoenolpyruvate + H2O (R00658, EC 4.2.1.11). Catalysed by enolase 1/2/3: eno (BAFK78_330).
Step 6: Phosphoenolpyruvate <=> Pyruvate. ATP + Pyruvate <=> ADP + Phosphoenolpyruvate (R00200, EC 2.7.1.40). Catalysed by pyruvate kinase: pyk (BAFK78_341).

Pyrimidine ribonucleotide biosynthesis, UMP => UDP/UTP,CDP/CTP (module M00052, complete in this genome)
Step 1: UMP <=> UDP. ATP + UMP <=> ADP + UDP (R00158, EC 2.7.4.22). Catalysed by uridylate kinase: pyrH (BAFK78_572).
Step 2: UDP <=> UTP. ATP + UDP <=> ADP + UTP (R00156, EC 2.7.4.6). Catalysed by nucleoside-diphosphate kinase: ndk (BAFK78_466).
Step 3: UTP <=> CTP. ATP + UTP + Ammonia <=> ADP + Orthophosphate + CTP (R00571, EC 6.3.4.2). Catalysed by CTP synthase: pyrG (BAFK78_576). Alternatively: ATP + UTP + L-Glutamine + H2O <=> ADP + Orthophosphate + CTP + L-Glutamate (R00573, EC 6.3.4.2). Catalysed by CTP synthase: pyrG.
Step 4: CTP <=> CDP. ATP + CDP <=> ADP + CTP (R00570, EC 2.7.4.6). Catalysed by nucleoside-diphosphate kinase: ndk.

Pentose phosphate pathway, oxidative phase, glucose-6P => ribulose-5P (module M00006, complete in this genome)
Step 1: beta-D-Glucose 6-phosphate <=> D-Glucono-1,5-lactone 6-phosphate. beta-D-Glucose 6-phosphate + NADP+ <=> D-Glucono-1,5-lactone 6-phosphate + NADPH + H+ (R02736, EC 1.1.1.363, 1.1.1.49). Catalysed by glucose-6-phosphate 1-dehydrogenase: zwf (BAFK78_645). Alternatively: beta-D-Glucose 6-phosphate + NAD+ <=> D-Glucono-1,5-lactone 6-phosphate + NADH + H+ (R10907, EC 1.1.1.363). Catalysed by glucose-6-phosphate 1-dehydrogenase: zwf.
Step 2: D-Glucono-1,5-lactone 6-phosphate <=> 6-Phospho-D-gluconate. D-Glucono-1,5-lactone 6-phosphate + H2O <=> 6-Phospho-D-gluconate (R02035, EC 3.1.1.31). Catalysed by 6-phosphogluconolactonase: pgl (BAFK78_221).
Step 3: 6-Phospho-D-gluconate <=> D-Ribulose 5-phosphate. 6-Phospho-D-gluconate + NADP+ <=> D-Ribulose 5-phosphate + CO2 + NADPH + H+ (R01528, EC 1.1.1.44). Catalysed by 6-phosphogluconate dehydrogenase: gnd (BAFK78_561). Alternatively: 6-Phospho-D-gluconate + NAD+ <=> D-Ribulose 5-phosphate + CO2 + NADH + H+ (R10221, EC 1.1.1.343). Catalysed by 6-phosphogluconate dehydrogenase: gnd.

Coenzyme A biosynthesis, pantothenate => CoA (module M00120, complete in this genome)
Step 1: Pantothenate <=> D-4'-Phosphopantothenate. ATP + Pantothenate <=> ADP + D-4'-Phosphopantothenate (R03018, EC 2.7.1.33). Catalysed by type III pantothenate kinase: BAFK78_525.
Step 2: D-4'-Phosphopantothenate <=> (R)-4'-Phosphopantothenoyl-L-cysteine. CTP + D-4'-Phosphopantothenate + L-Cysteine <=> CMP + Diphosphate + (R)-4'-Phosphopantothenoyl-L-cysteine (R04231, EC 6.3.2.5). Catalysed by phosphopantothenoylcysteine decarboxylase / phosphopantothenate---cysteine ligase: coaBC (BAFK78_826).
Step 3: (R)-4'-Phosphopantothenoyl-L-cysteine <=> Pantetheine 4'-phosphate. (R)-4'-Phosphopantothenoyl-L-cysteine <=> Pantetheine 4'-phosphate + CO2 (R03269, EC 4.1.1.36). Catalysed by phosphopantothenoylcysteine decarboxylase / phosphopantothenate---cysteine ligase: coaBC.
Step 4: Pantetheine 4'-phosphate <=> Dephospho-CoA. ATP + Pantetheine 4'-phosphate <=> Diphosphate + Dephospho-CoA (R03035, EC 2.7.7.3). Catalysed by pantetheine-phosphate adenylyltransferase: coaD (BAFK78_710).
Step 5: Dephospho-CoA <=> CoA. ATP + Dephospho-CoA <=> ADP + CoA (R00130, EC 2.7.1.24). Catalysed by dephospho-CoA kinase: coaE (BAFK78_547).

Phosphate acetyltransferase-acetate kinase pathway, acetyl-CoA => acetate (module M00579, complete in this genome)
Step 1: Acetyl-CoA <=> Acetyl phosphate. Acetyl-CoA + Orthophosphate <=> CoA + Acetyl phosphate (R00230, EC 2.3.1.8). Catalysed by phosphate acetyltransferase: pta (BAFK78_591).
Step 2: Acetyl phosphate <=> Acetate. ATP + Acetate <=> ADP + Acetyl phosphate (R00315, EC 2.7.2.1). Catalysed by acetate kinase: ackA (BAFK78_629).

Glycolysis (Embden-Meyerhof pathway), glucose => pyruvate (module M00001, partly present)
Step 1: alpha-D-Glucose <=> alpha-D-Glucose 6-phosphate. Reaction R01786 or R02189 or R09085. No gene is listed for this step.
Step 2: alpha-D-Glucose 6-phosphate <=> D-Fructose 6-phosphate (R13199, EC 5.3.1.9). Catalysed by glucose-6-phosphate isomerase: pgi (BAFK78_741).
Step 3: D-Fructose 6-phosphate <=> D-Fructose 1,6-bisphosphate. ATP + D-Fructose 6-phosphate <=> ADP + D-Fructose 1,6-bisphosphate (R00756, EC 2.7.1.11). Catalysed by 6-phosphofructokinase 1: pfk6 (BAFK78_738).
Step 4: D-Fructose 1,6-bisphosphate <=> Glycerone phosphate + D-Glyceraldehyde 3-phosphate (R01068, EC 4.1.2.13). Catalysed by fructose-bisphosphate aldolase, class II: fbaA (BAFK78_443).
Step 5: Glycerone phosphate <=> D-Glyceraldehyde 3-phosphate. Reaction R01015 (tpiA), as in step 1 of module M00002.
Step 6: D-Glyceraldehyde 3-phosphate <=> 3-Phospho-D-glyceroyl phosphate. Reaction R01061 (gap), as in step 2 of module M00002.
Step 7: 3-Phospho-D-glyceroyl phosphate <=> 3-Phospho-D-glycerate. Reaction R01512 (pgk), as in step 3 of module M00002.
Step 8: 3-Phospho-D-glycerate <=> 2-Phospho-D-glycerate. Reaction R01518 (gpmA), as in step 4 of module M00002.
Step 9: 2-Phospho-D-glycerate <=> Phosphoenolpyruvate. Reaction R00658 (eno), as in step 5 of module M00002.
Step 10: Phosphoenolpyruvate <=> Pyruvate. Reaction R00200 (pyk), as in step 6 of module M00002.

Pentose phosphate pathway (Pentose phosphate cycle) (module M00004, partly present)
Step 1: beta-D-Glucose 6-phosphate <=> D-Glucono-1,5-lactone 6-phosphate. Reaction R02736 (zwf), as in step 1 of module M00006. Alternatively: Reaction R10907 (zwf), as in step 1 of module M00006.
Step 2: D-Glucono-1,5-lactone 6-phosphate <=> 6-Phospho-D-gluconate. Reaction R02035 (pgl), as in step 2 of module M00006.
Step 3: 6-Phospho-D-gluconate <=> D-Ribulose 5-phosphate. Reaction R01528 (gnd), as in step 3 of module M00006. Alternatively: Reaction R10221 (gnd), as in step 3 of module M00006.
Step 4: D-Ribulose 5-phosphate <=> D-Xylulose 5-phosphate. Reaction R01529. No gene is listed for this step.
Step 5: From the product of step 3: D-Ribulose 5-phosphate <=> D-Ribose 5-phosphate. D-Ribose 5-phosphate <=> D-Ribulose 5-phosphate (R01056, EC 5.3.1.6). Catalysed by ribose 5-phosphate isomerase A: rpiA (BAFK78_666).
Step 6: D-Ribose 5-phosphate + D-Xylulose 5-phosphate <=> Sedoheptulose 7-phosphate + D-Glyceraldehyde 3-phosphate. Reaction R01641. No gene is listed for this step.
Step 7: Sedoheptulose 7-phosphate + D-Glyceraldehyde 3-phosphate <=> D-Erythrose 4-phosphate + D-Fructose 6-phosphate. Reaction R08575. No gene is listed for this step.
Step 8: D-Erythrose 4-phosphate + D-Xylulose 5-phosphate <=> D-Fructose 6-phosphate + D-Glyceraldehyde 3-phosphate. Reaction R01067. No gene is listed for this step.
Step 9: D-Fructose 6-phosphate <=> alpha-D-Glucose 6-phosphate. Reaction R13199 (pgi), as in step 2 of module M00001.
Step 10: alpha-D-Glucose 6-phosphate <=> beta-D-Glucose 6-phosphate (R02739, EC 5.3.1.9). Catalysed by glucose-6-phosphate isomerase: pgi.

C5 isoprenoid biosynthesis, mevalonate pathway (module M00095, partly present)
Step 1: Acetyl-CoA <=> Acetoacetyl-CoA. 2 Acetyl-CoA <=> CoA + Acetoacetyl-CoA (R00238, EC 2.3.1.9). Catalysed by acetyl-CoA C-acetyltransferase: BAFK78_107.
Step 2: Acetoacetyl-CoA + Acetyl-CoA <=> (S)-3-Hydroxy-3-methylglutaryl-CoA. (S)-3-Hydroxy-3-methylglutaryl-CoA + CoA <=> Acetyl-CoA + H2O + Acetoacetyl-CoA (R01978, EC 2.3.3.10). Catalysed by hydroxymethylglutaryl-CoA synthase: BAFK78_692.
Step 3: (S)-3-Hydroxy-3-methylglutaryl-CoA <=> (R)-Mevalonate. Reaction R02082. No gene is listed for this step.
Step 4: (R)-Mevalonate <=> (R)-5-Phosphomevalonate. ATP + (R)-Mevalonate <=> ADP + (R)-5-Phosphomevalonate (R02245, EC 2.7.1.36). Catalysed by mevalonate kinase: mvk (BAFK78_697).
Step 5: (R)-5-Phosphomevalonate <=> (R)-5-Diphosphomevalonate. ATP + (R)-5-Phosphomevalonate <=> ADP + (R)-5-Diphosphomevalonate (R03245, EC 2.7.4.2). Catalysed by phosphomevalonate kinase: BAFK78_696.
Step 6: (R)-5-Diphosphomevalonate <=> Isopentenyl diphosphate. ATP + (R)-5-Diphosphomevalonate <=> ADP + Orthophosphate + Isopentenyl diphosphate + CO2 (R01121, EC 4.1.1.33). Catalysed by diphosphomevalonate decarboxylase: mvaD (BAFK78_695).
Step 7: Isopentenyl diphosphate <=> Dimethylallyl diphosphate (R01123, EC 5.3.3.2). Catalysed by isopentenyl-diphosphate Delta-isomerase: fni (BAFK78_693).

Guanine ribonucleotide biosynthesis, IMP => GDP,GTP (module M00050, partly present)
Step 1: IMP <=> Xanthosine 5'-phosphate. IMP + NAD+ + H2O <=> Xanthosine 5'-phosphate + NADH + H+ (R01130, EC 1.1.1.205). Catalysed by IMP dehydrogenase: guaB (BAFK78_B017).
Step 2: Xanthosine 5'-phosphate <=> GMP. ATP + Xanthosine 5'-phosphate + Ammonia <=> AMP + Diphosphate + GMP (R01230, EC 6.3.5.2). Catalysed by GMP synthase (glutamine-hydrolysing): guaA (BAFK78_B018). Alternatively: ATP + Xanthosine 5'-phosphate + L-Glutamine + H2O <=> AMP + Diphosphate + GMP + L-Glutamate (R01231, EC 6.3.5.2). Catalysed by GMP synthase (glutamine-hydrolysing): guaA.
Step 3: GMP <=> GDP. Reaction R00332. No gene is listed for this step.
Step 4: GDP <=> GTP. ATP + GDP <=> ADP + GTP (R00330, EC 2.7.4.6). Catalysed by nucleoside-diphosphate kinase: ndk.

Deoxyribonucleotide biosynthesis, ADP/GDP/CDP/UDP => dATP/dGTP/dCTP/dUTP (module M00053, partly present)
Step 1: ADP <=> dADP. Reaction R02017. No gene is listed for this step.
Step 2: dADP <=> dATP. ATP + dADP <=> ADP + dATP (R01137, EC 2.7.4.6). Catalysed by nucleoside-diphosphate kinase: ndk.
Step 3: New starting compound: GDP <=> dGDP. Reaction R02019. No gene is listed for this step.
Step 4: dGDP <=> dGTP. ATP + dGDP <=> ADP + dGTP (R01857, EC 2.7.4.6). Catalysed by nucleoside-diphosphate kinase: ndk.
Step 5: New starting compound: CDP <=> dCDP. Reaction R02024. No gene is listed for this step.
Step 6: dCDP <=> dCTP. ATP + dCDP <=> ADP + dCTP (R02326, EC 2.7.4.6). Catalysed by nucleoside-diphosphate kinase: ndk.
Step 7: New starting compound: UDP <=> dUDP. Reaction R02018. No gene is listed for this step.
Step 8: dUDP <=> dUTP. ATP + dUDP <=> ADP + dUTP (R02331, EC 2.7.4.6). Catalysed by nucleoside-diphosphate kinase: ndk.

Pyrimidine deoxyribonucleotide biosynthesis, UDP => dTTP (module M00938, partly present)
Step 1: UDP <=> dUDP. Reaction R02018. No gene is listed for this step.
Step 2: dUDP <=> dUTP. Reaction R02331 (ndk), as in step 8 of module M00053.
Step 3: dUTP <=> dUMP. Reaction R02100. No gene is listed for this step.
Step 4: dUMP <=> dTMP. 5,10-Methylenetetrahydrofolate + dUMP + NADPH + H+ <=> Tetrahydrofolate + dTMP + NADP+ (R06613, EC 2.1.1.148). Catalysed by thymidylate synthase (FAD): thyX (BAFK78_A070).
Step 5: dTMP <=> dTDP. ATP + dTMP <=> ADP + dTDP (R02094, EC 2.7.4.9). Catalysed by dTMP kinase: tmk (BAFK78_807).
Step 6: dTDP <=> dTTP. ATP + dTDP <=> ADP + dTTP (R02093, EC 2.7.4.6). Catalysed by nucleoside-diphosphate kinase: ndk.

C1-unit interconversion, prokaryotes (module M00140, partly present)
Step 1: Tetrahydrofolate <=> 5,10-Methylenetetrahydrofolate. 5,10-Methylenetetrahydrofolate + Glycine + H2O <=> Tetrahydrofolate + L-Serine (R00945, EC 2.1.2.1). Catalysed by glycine hydroxymethyltransferase: glyA (BAFK78_603).
Step 2: 5,10-Methylenetetrahydrofolate <=> 5,10-Methenyltetrahydrofolate. 5,10-Methylenetetrahydrofolate + NADP+ <=> 5,10-Methenyltetrahydrofolate + NADPH (R01220, EC 1.5.1.5). Catalysed by methylenetetrahydrofolate dehydrogenase (NADP+) / methenyltetrahydrofolate cyclohydrolase: folD (BAFK78_026).
Step 3: 5,10-Methenyltetrahydrofolate <=> 10-Formyltetrahydrofolate. 5,10-Methenyltetrahydrofolate + H2O <=> 10-Formyltetrahydrofolate + H+ (R01655, EC 3.5.4.9). Catalysed by methylenetetrahydrofolate dehydrogenase (NADP+) / methenyltetrahydrofolate cyclohydrolase: folD.
Step 4: 10-Formyltetrahydrofolate <=> Tetrahydrofolate. Reaction R00943. No gene is listed for this step.

Cysteine biosynthesis, methionine => cysteine (module M00609, partly present)
Step 1: L-Methionine <=> S-Adenosyl-L-methionine. Orthophosphate + Diphosphate + S-Adenosyl-L-methionine <=> ATP + L-Methionine + H2O (R00177, EC 2.5.1.6). Catalysed by S-adenosylmethionine synthetase: metK (BAFK78_368).
Step 2: S-Adenosyl-L-methionine <=> S-Adenosyl-L-homocysteine. Reaction R10404. No gene is listed for this step.
Step 3: S-Adenosyl-L-homocysteine <=> S-Ribosyl-L-homocysteine. S-Adenosyl-L-homocysteine + H2O <=> S-Ribosyl-L-homocysteine + Adenine (R00194, EC 3.2.2.9). Catalysed by adenosylhomocysteine nucleosidase: mtnN-1 (BAFK78_367), mtnN-2 (BAFK78_590), mtnN (BAFK78_J007), BAFK78_J031.
Step 4: S-Ribosyl-L-homocysteine <=> L-Homocysteine. S-Ribosyl-L-homocysteine <=> (S)-4,5-Dihydroxypentane-2,3-dione + L-Homocysteine (R01291, EC 4.4.1.21). Catalysed by S-ribosylhomocysteine lyase: BAFK78_369.
Step 5: L-Homocysteine <=> L-Cystathionine. Reaction R10305. No gene is listed for this step.
Step 6: L-Cystathionine <=> L-Cysteine. Reaction R01001. No gene is listed for this step.

Adenine ribonucleotide biosynthesis, IMP => ADP,ATP (module M00049, partly present)
Step 1: IMP <=> N6-(1,2-Dicarboxyethyl)-AMP. Reaction R01135. No gene is listed for this step.
Step 2: N6-(1,2-Dicarboxyethyl)-AMP <=> AMP. Reaction R01083. No gene is listed for this step.
Step 3: AMP <=> ADP. ATP + AMP <=> 2 ADP (R00127, EC 2.7.4.3). Catalysed by adenylate kinase: adk (BAFK78_412).
Step 4: ADP <=> ATP. ATP + NDP <=> ADP + Nucleoside triphosphate (R00331, EC 2.7.4.6). Catalysed by nucleoside-diphosphate kinase: ndk.

UDP-Glc biosynthesis, Glc => UDP-Glc (module M00549, partly present)
Step 1: alpha-D-Glucose <=> alpha-D-Glucose 6-phosphate. Reaction R01786 or R02189. No gene is listed for this step.
Step 2: alpha-D-Glucose 6-phosphate <=> D-Glucose 1-phosphate. D-Glucose 1-phosphate <=> alpha-D-Glucose 6-phosphate (R00959, EC 5.4.2.2). Catalysed by phosphoglucomutase: BAFK78_004.
Step 3: D-Glucose 1-phosphate <=> UDP-glucose. UTP + D-Glucose 1-phosphate <=> Diphosphate + UDP-glucose (R00289, EC 2.7.7.9). Catalysed by UTP--glucose-1-phosphate uridylyltransferase: BAFK78_003, galU (BAFK78_205).

GDP-Man biosynthesis, Fru-6P => GDP-Man (module M01000, partly present)
Step 1: D-Fructose 6-phosphate <=> D-Mannose 6-phosphate. D-Mannose 6-phosphate <=> D-Fructose 6-phosphate (R00772, EC 5.3.1.8). Catalysed by mannose-6-phosphate isomerase: manA (BAFK78_403).
Step 2: D-Mannose 6-phosphate <=> D-Mannose 1-phosphate (R01818, EC 5.4.2.8). Catalysed by phosphomannomutase: BAFK78_847.
Step 3: D-Mannose 1-phosphate <=> GDP-mannose. Reaction R00885. No gene is listed for this step.

Further reactions
  3-Oxohexanoyl-CoA <=> Butanoyl-CoA + Acetyl-CoA. Acetyl-CoA + Butanoyl-CoA <=> CoA + 3-Oxohexanoyl-CoA (R01177, EC 2.3.1.9). Catalysed by acetyl-CoA C-acetyltransferase: BAFK78_107.
  D-Erythrose 4-phosphate + Glycerone phosphate <=> Sedoheptulose 1,7-bisphosphate. Sedoheptulose 1,7-bisphosphate <=> Glycerone phosphate + D-Erythrose 4-phosphate (R01829, EC 4.1.2.13). Catalysed by fructose-bisphosphate aldolase, class II: fbaA.
  5'-Methylthioadenosine <=> 5-Methylthio-D-ribose. 5'-Methylthioadenosine + H2O <=> Adenine + 5-Methylthio-D-ribose (R01401, EC 3.2.2.9). Catalysed by adenosylhomocysteine nucleosidase: mtnN-1, mtnN-2, mtnN, BAFK78_J031.
  5'-Methylthioadenosine <=> S-Methyl-5-thio-D-ribose 1-phosphate. 5'-Methylthioadenosine + Orthophosphate <=> Adenine + S-Methyl-5-thio-D-ribose 1-phosphate (R01402, EC 2.4.2.28). Catalysed by purine-nucleoside/S-methyl-5'-thioadenosine phosphorylase / adenosine deaminase: BAFK78_470.
  L-Glutamate <=> L-Glutamyl-tRNA(Glu). tRNA(Glu) + L-Glutamate + ATP <=> L-Glutamyl-tRNA(Glu) + Diphosphate + AMP (R05578, EC 6.1.1.17). Catalysed by glutamyl-tRNA synthetase: gltX (BAFK78_364).
  2-Phosphoglycolate <=> Glycolate. 2-Phosphoglycolate + H2O <=> Glycolate + Orthophosphate (R01334, EC 3.1.3.18). Catalysed by phosphoglycolate phosphatase: gph (BAFK78_685).
  Guanosine <=> alpha-D-Ribose 1-phosphate. Guanosine + Orthophosphate <=> Guanine + alpha-D-Ribose 1-phosphate (R02147, EC 2.4.2.1). Catalysed by purine-nucleoside/S-methyl-5'-thioadenosine phosphorylase / adenosine deaminase: BAFK78_470.
  Nicotinate D-ribonucleotide <=> Deamino-NAD+. ATP + Nicotinate D-ribonucleotide <=> Diphosphate + Deamino-NAD+ (R03005, EC 2.7.7.18). Catalysed by nicotinate-nucleotide adenylyltransferase: nadD (BAFK78_795).
  Deamino-NAD+ <=> NAD+. ATP + Deamino-NAD+ + L-Glutamine + H2O <=> AMP + Diphosphate + NAD+ + L-Glutamate (R00257, EC 6.3.5.1). Catalysed by NAD+ synthase (glutamine-hydrolysing): nadE (BAFK78_520).
  Anthraniloyl-CoA <=> 2-Methylquinolin-4-ol. Anthraniloyl-CoA + 2 Malonyl-CoA <=> 2-Methylquinolin-4-ol + 3 CO2 + 3 CoA (R12049, EC 2.3.1.-). Catalysed by acyl carrier protein: acpP (BAFK78_712).
  Adenosine <=> Inosine. Adenosine + H2O <=> Inosine + Ammonia (R01560, EC 3.5.4.4). Catalysed by purine-nucleoside/S-methyl-5'-thioadenosine phosphorylase / adenosine deaminase: BAFK78_470.
  Inosine <=> Hypoxanthine. Inosine + Orthophosphate <=> Hypoxanthine + alpha-D-Ribose 1-phosphate (R01863, EC 2.4.2.1). Catalysed by purine-nucleoside/S-methyl-5'-thioadenosine phosphorylase / adenosine deaminase: BAFK78_470.
  Thiamin monophosphate <=> Thiamine. Thiamin monophosphate + H2O <=> Thiamine + Orthophosphate (R02135, EC 3.1.3.100). Catalysed by ribosome biogenesis GTPase / thiamine phosphate phosphatase: rsgA (BAFK78_097).
  UDP-N-acetyl-alpha-D-glucosamine <=> UDP-N-acetyl-3-(1-carboxyvinyl)-D-glucosamine. Phosphoenolpyruvate + UDP-N-acetyl-alpha-D-glucosamine <=> UDP-N-acetyl-3-(1-carboxyvinyl)-D-glucosamine + Orthophosphate (R00660, EC 2.5.1.7). Catalysed by UDP-N-acetylglucosamine 1-carboxyvinyltransferase: murA (BAFK78_474).
  UDP-N-acetyl-3-(1-carboxyvinyl)-D-glucosamine <=> UDP-N-acetylmuramate. UDP-N-acetylmuramate + NAD+ <=> UDP-N-acetyl-3-(1-carboxyvinyl)-D-glucosamine + NADH + H+ (R03191, EC 1.3.1.98). Catalysed by UDP-N-acetylmuramate dehydrogenase: murB (BAFK78_600).
  UDP-N-acetyl-3-(1-carboxyvinyl)-D-glucosamine <=> UDP-N-acetylmuramate. UDP-N-acetylmuramate + NADP+ <=> UDP-N-acetyl-3-(1-carboxyvinyl)-D-glucosamine + NADPH + H+ (R03192, EC 1.3.1.98). Catalysed by UDP-N-acetylmuramate dehydrogenase: murB.
  Carbamoyl phosphate <=> L-Citrulline. Carbamoyl phosphate + L-Ornithine <=> Orthophosphate + L-Citrulline (R01398, EC 2.1.3.3). Catalysed by ornithine carbamoyltransferase: argF (BAFK78_855).
  1D-myo-Inositol 3-phosphate <=> myo-Inositol. 1D-myo-Inositol 3-phosphate + H2O <=> myo-Inositol + Orthophosphate (R01187, EC 3.1.3.25). Catalysed by myo-inositol-1(or 4)-monophosphatase: BAFK78_522.
  sn-Glycerol 3-phosphate <=> 1-Acyl-sn-glycerol 3-phosphate. sn-Glycerol 3-phosphate + Acyl-CoA <=> 1-Acyl-sn-glycerol 3-phosphate + CoA (R00851, EC 2.3.1.15). Catalysed by glycerol-3-phosphate O-acyltransferase: BAFK78_321.
  1-Acyl-sn-glycerol 3-phosphate <=> Phosphatidate. Phosphatidate + CoA <=> 1-Acyl-sn-glycerol 3-phosphate + Acyl-CoA (R02241, EC 2.3.1.51). Catalysed by 1-acyl-sn-glycerol-3-phosphate acyltransferase: BAFK78_037.
  Phosphatidate <=> CDP-diacylglycerol. CTP + Phosphatidate <=> Diphosphate + CDP-diacylglycerol (R01799, EC 2.7.7.41). Catalysed by phosphatidate cytidylyltransferase: cdsA (BAFK78_117).
  Starch <=> D-Glucose 1-phosphate. Starch + Orthophosphate <=> Amylose + D-Glucose 1-phosphate (R02111, EC 2.4.1.1). Catalysed by 4-alpha-glucanotransferase: malQ (BAFK78_162).
  D-Glucose 1-phosphate <=> D-Glucose 6-phosphate (R08639, EC 5.4.2.2). Catalysed by phosphoglucomutase: BAFK78_004.
  UDP-glucuronate <=> UDP-D-galacturonate (R01385, EC 5.1.3.6). Catalysed by UDP-glucuronate 4-epimerase: BAFK78_442.
  Hexadecanoic acid <=> Palmitoyl-CoA. ATP + Hexadecanoic acid + CoA <=> AMP + Palmitoyl-CoA + Diphosphate (R01280, EC 6.2.1.3). Catalysed by long-chain-fatty-acid---CoA ligase: BAFK78_135, BAFK78_595.
  D-Ribose 5-phosphate <=> 5-Phospho-alpha-D-ribose 1-diphosphate. ATP + D-Ribose 5-phosphate <=> AMP + 5-Phospho-alpha-D-ribose 1-diphosphate (R01049, EC 2.7.6.1). Catalysed by ribose-phosphate pyrophosphokinase: prs (BAFK78_544).
  CoA <=> Acyl-carrier protein. CoA + Apo-[acyl-carrier protein] <=> Adenosine 3',5'-bisphosphate + Acyl-carrier protein (R01625, EC 2.7.8.7). Catalysed by holo-[acyl-carrier protein] synthase: BAFK78_010.
  Propanoyl-CoA <=> Propanoyl phosphate. Propanoyl-CoA + Orthophosphate <=> Propanoyl phosphate + CoA (R00921, EC 2.3.1.8). Catalysed by phosphate acetyltransferase: pta.
  L-Glutamate <=> D-Glutamate (R00260, EC 5.1.1.3). Catalysed by glutamate racemase: murI (BAFK78_098).
  Pyridoxine <=> Pyridoxine phosphate. ATP + Pyridoxine <=> ADP + Pyridoxine phosphate (R01909, EC 2.7.1.35). Catalysed by pyridoxine kinase: pdxK (BAFK78_780).
  alpha-D-Ribose 1,2-cyclic phosphate 5-phosphate <=> D-Ribose 1,5-bisphosphate. alpha-D-Ribose 1,2-cyclic phosphate 5-phosphate + H2O <=> D-Ribose 1,5-bisphosphate (R10205, EC 3.1.4.55). Catalysed by phosphoribosyl 1,2-cyclic phosphate phosphodiesterase: phnP (BAFK78_530).
  Acetyl phosphate <=> Acetate. Acetyl phosphate + H2O <=> Acetate + Orthophosphate (R00317, EC 3.6.1.7). Catalysed by acylphosphatase: BAFK78_B001.
  Pyruvate <=> (S)-Lactate. (S)-Lactate + NAD+ <=> Pyruvate + NADH + H+ (R00703, EC 1.1.1.27). Catalysed by L-lactate dehydrogenase: ldh (BAFK78_085).
